Model Exported from COBRA Toolbox (hongzhonglu/yeast_GEM_multi_omics_analysis): Vitamin b6 metabolism
Organism: Saccharomyces cerevisiae S288C
5 reactions and 1 gene.

- H2O + oxygen + pyridoxamine 5'-phosphate => ammonium + hydrogen peroxide + pyridoxal 5'-phosphate in the cytoplasm. pyridoxamine 5'-phosphate oxidase, encoded by PDX3.
- oxygen + pyridoxine 5'-phosphate => hydrogen peroxide + pyridoxal 5'-phosphate in the cytoplasm. pyridoxine 5'-phosphate oxidase, encoded by PDX3. rxnDirection curated (PR #227)
- oxygen + pyridoxine => hydrogen peroxide + pyridoxal in the cytoplasm. pyridoxine oxidase, encoded by PDX3.
- ammonium + 2 H2O + 0.5 oxygen + pyridoxal => 2 hydrogen peroxide + pyridoxamine in the cytoplasm. pyridoxal oxidase, encoded by PDX3.
- H2O + pyridoxamine 5'-phosphate => phosphate + pyridoxamine in the cytoplasm. pyridoxamine phosphatase, no gene assigned.